One subsystem of Path2Models BMID000000140233, a genome-scale metabolic model of Thauera sp. (strain MZ1T): 20 reactions and 36 genes.
The model assigns no subsystems; reactions are grouped by the KEGG pathway of their KEGG reaction, so a group may be only a fragment of its pathway. Arrows are two-way because the pipeline did not curate directions.

- CoA + acetoacetyl-CoA(4-) <=> 2 acetyl-CoA(4-) in the intracellular. Acetyl-CoA:acetyl-CoA C-acetyltransferase (EC 2.3.1.16, 2.3.1.9), encoded by Tmz1t_0732 or Tmz1t_0806 or Tmz1t_2491 or Tmz1t_2659.
- H(+) + malonyl-CoA(5-) <=> CO(2) + acetyl-CoA(4-) in the intracellular. malonyl-CoA carboxy-lyase (acetyl-CoA-forming) (EC 4.1.1.9), encoded by Tmz1t_3511.
- acetate + propionyl-CoA(4-) <=> acetyl-CoA(4-) + propionate in the intracellular. Acetyl-CoA:propanoate CoA-transferase (EC 2.8.3.1), encoded by Tmz1t_0549.
- H(+) + malonyl-CoA(5-) + ADP + phosphate <=> acetyl-CoA(4-) + ATP + bicarbonate in the intracellular. Acetyl-CoA:carbon-dioxide ligase (ADP-forming) (EC 6.4.1.2), encoded by Tmz1t_3060 or Tmz1t_3402 or Tmz1t_3445 or Tmz1t_3446.
- H(+) + (S)-methylmalonyl-CoA(5-) + ADP + phosphate <=> ATP + bicarbonate + propionyl-CoA(4-) in the intracellular. Propanoyl-CoA:carbon-dioxide ligase (ADP-forming) (EC 6.4.1.3), encoded by Tmz1t_3483 or Tmz1t_3484.
- CoA + propanoyl phosphate <=> propionyl-CoA(4-) + phosphate in the intracellular. propanoyl-CoA:phosphate propanoyltransferase (EC 2.3.1.8, 2.3.1.n10), encoded by Tmz1t_3607.
- H(+) + AMP + propionyl-CoA(4-) <=> CoA + propanoyl-AMP(1-) in the intracellular. Propionyladenylate:CoA propionyltransferase (EC 6.2.1.1, 6.2.1.17), encoded by Tmz1t_1614 or Tmz1t_1162 or Tmz1t_1412 or Tmz1t_2652 or Tmz1t_3467.
- H(+) + ATP + propionate <=> diphosphate(3-) + propanoyl-AMP(1-) in the intracellular. ATP:propanoate adenylyltransferase (EC 2.8.3.1, 6.2.1.1, 6.2.1.17), encoded by Tmz1t_1614 or Tmz1t_1162 or Tmz1t_1412 or Tmz1t_2652 or Tmz1t_3467.
- Electron-transferring flavoprotein + propionyl-CoA(4-) <=> a reduced electron-transfer flavoprotein + acryloyl-CoA(4-) in the intracellular. Propanoyl-CoA:(acceptor) 2,3-oxidoreductase (EC 1.3.8.7, 1.3.99.3), encoded by Tmz1t_0408.
- H2O + acryloyl-CoA(4-) <=> 3-hydroxypropanoyl-CoA(4-) in the intracellular. 3-Hydroxypropionyl-CoA hydro-lyase (EC 4.2.1.116, 4.2.1.17), encoded by Tmz1t_0807 or Tmz1t_0876 or MetaCyc_GHEJ_1631_MONOMER.
- (S)-lactate + propionyl-CoA(4-) <=> lactoyl-CoA(4-) + propionate in the intracellular. lactoyl-CoA:propanoate CoA-transferase (EC 2.8.3.1), encoded by Tmz1t_0549.
- ATP + propionate <=> propanoyl phosphate + ADP in the intracellular. ATP:propanoate phosphotransferase (EC 2.7.2.1, 2.7.2.15), encoded by Tmz1t_3608.
- 2 H(+) + CO(2) + 2 reduced ferredoxin + propionyl-CoA(4-) <=> CoA + 2-oxobutanoate + 2 oxidized ferredoxin in the intracellular. 2-oxobutanoate:ferredoxin 2-oxidoreductase (CoA-propanoylating) (EC 1.2.7.1, 1.2.7.2), encoded by Tmz1t_2962 or Tmz1t_2963 or Tmz1t_2964 or Tmz1t_2966.
- 3-oxopropanoate + L-glutamate <=> beta-alanine zwitterion + 2-oxoglutarate in the intracellular. beta-alanine:2-oxoglutarate aminotransferase (EC 2.6.1.19, 2.6.1.55), encoded by Tmz1t_0429 or MetaCyc_GHEJ_434_MONOMER.
- 3-oxopropanoate + L-alanine zwitterion <=> beta-alanine zwitterion + pyruvate in the intracellular. L-Alanine:3-oxopropanoate aminotransferase (EC 2.6.1.18), encoded by Tmz1t_0429.
- (2S,3R)-3-hydroxybutane-1,2,3-tricarboxylate <=> (Z)-but-2-ene-1,2,3-tricarboxylate + H2O in the intracellular. (2S,3R)-3-Hydroxybutane-1,2,3-tricarboxylate hydro-lyase (EC 4.2.1.99), encoded by Tmz1t_2008 or MetaCyc_GHEJ_2034_MONOMER.
- H(+) + acetone + NADPH <=> propan-2-ol + NADP(+) in the intracellular. Propan-2-ol:NADP+ oxidoreductase (EC 1.1.1.2, 1.1.1.80), encoded by MetaCyc_GHEJ_3427_MONOMER.
- ADP + phosphate + succinyl-CoA(5-) <=> CoA + succinate(2-) + ATP in the intracellular. Succinate:CoA ligase (ADP-forming) (EC 6.2.1.4, 6.2.1.5), encoded by Tmz1t_0919 or Tmz1t_0920.
- H(+) + CoA + succinate(2-) + GTP <=> GDP(2-) + phosphate + succinyl-CoA(5-) in the intracellular. Succinate:CoA ligase (GDP-forming) (EC 6.2.1.4), encoded by Tmz1t_0919 or Tmz1t_0920.
- succinyl-CoA(5-) <=> (R)-methylmalonyl-CoA(5-) in the intracellular. (R)-Methylmalonyl-CoA CoA-carbonylmutase (EC 5.4.99.2), encoded by Tmz1t_3371 or Tmz1t_3486.

Subsystem: Propanoate metabolism